A KEGG organism pathway
Organism: Haloplanus rallus (Prokaryotes > Archaea > Methanobacteriota > Haloplanus) (part 1 of 5)
Projected from a reference pathway through KEGG orthologs, so not all of it need apply to this organism.

## Reaction sequence 1 (genes listed for only part of it)
(1) Acetyl-CoA + Oxaloacetate <=> Citrate. Citrate + CoA <=> Acetyl-CoA + H2O + Oxaloacetate (R00351, EC 2.3.3.5). Catalysed by 2-methylcitrate synthase: EI982_09250.
(2) Citrate <=> Isocitrate. Citrate <=> cis-Aconitate + H2O (R01325, EC 4.2.1.3). Catalysed by aconitate hydratase A / 2-methylisocitrate dehydratase: EI982_10955. Then: Isocitrate <=> cis-Aconitate + H2O (R01900, EC 4.2.1.3). Catalysed by aconitate hydratase A / 2-methylisocitrate dehydratase: EI982_10955. Alternatively: Citrate <=> Isocitrate (R01324, EC 4.2.1.3). Catalysed by aconitate hydratase A / 2-methylisocitrate dehydratase: EI982_10955.
(3) Isocitrate <=> 2-Oxoglutarate. Isocitrate + NADP+ <=> Oxalosuccinate + NADPH + H+ (R01899, EC 1.1.1.42). Catalysed by isocitrate dehydrogenase: icd (EI982_14745). Then: Oxalosuccinate <=> 2-Oxoglutarate + CO2 (R00268, EC 1.1.1.42). Catalysed by isocitrate dehydrogenase: icd. Alternatively: Isocitrate + NADP+ <=> 2-Oxoglutarate + CO2 + NADPH + H+ (R00267, EC 1.1.1.42). Catalysed by isocitrate dehydrogenase: icd.
(4) 2-Oxoglutarate + Enzyme N6-(lipoyl)lysine => [Dihydrolipoyllysine-residue succinyltransferase] S-succinyldihydrolipoyllysine. Reaction R00621 then R03316 or R01700. No gene is listed for this step.
(5) [Dihydrolipoyllysine-residue succinyltransferase] S-succinyldihydrolipoyllysine => Succinyl-CoA + Enzyme N6-(dihydrolipoyl)lysine. Reaction R02570. No gene is listed for this step.
(6) Enzyme N6-(dihydrolipoyl)lysine <=> Enzyme N6-(lipoyl)lysine. Enzyme N6-(dihydrolipoyl)lysine + NAD+ <=> Enzyme N6-(lipoyl)lysine + NADH + H+ (R07618, EC 1.8.1.4). Catalysed by dihydrolipoyl dehydrogenase: lpdA (EI982_11975).
Alternative to steps 4-5: 2-Oxoglutarate <=> Succinyl-CoA. 2 Reduced ferredoxin + Succinyl-CoA + CO2 + 2 H+ <=> 2 Oxidized ferredoxin + 2-Oxoglutarate + CoA (R01197, EC 1.2.7.11, 1.2.7.3). Catalysed by 2-oxoglutarate/2-oxoacid ferredoxin oxidoreductase subunit alpha: EI982_07510; 2-oxoglutarate/2-oxoacid ferredoxin oxidoreductase subunit beta: EI982_01175, EI982_07515.
(7) Succinyl-CoA <=> Succinate. ATP + Succinate + CoA <=> ADP + Orthophosphate + Succinyl-CoA (R00405, EC 6.2.1.5). Catalysed by succinyl-CoA synthetase alpha subunit: sucD (EI982_01730); succinyl-CoA synthetase beta subunit: EI982_01725. Alternatively: Succinyl-CoA + Acetate <=> Acetyl-CoA + Succinate (R10343, EC 2.8.3.18). Catalysed by succinyl-CoA:acetate CoA-transferase: EI982_05245.
(8) Succinate <=> Fumarate. Quinone + Succinate <=> Hydroquinone + Fumarate (R02164, EC 1.3.5.1). Catalysed by succinate dehydrogenase flavoprotein subunit: EI982_05085, EI982_16010; succinate dehydrogenase iron-sulfur subunit: EI982_16015; succinate dehydrogenase cytochrome b subunit: sdhC (EI982_16025); succinate dehydrogenase membrane anchor subunit: EI982_16020.
(9) Fumarate <=> (S)-Malate. (S)-Malate <=> Fumarate + H2O (R01082, EC 4.2.1.2). Catalysed by fumarate hydratase, class II: EI982_05210, EI982_05405.
(10) (S)-Malate <=> Oxaloacetate. (S)-Malate + NAD+ <=> Oxaloacetate + NADH + H+ (R00342, EC 1.1.1.37). Catalysed by malate dehydrogenase: EI982_12130.

## Reaction sequence 2
(1) Pyruvate <=> (S)-2-Acetolactate. (S)-2-Acetolactate + CO2 <=> 2 Pyruvate (R00226, EC 2.2.1.6). Catalysed by acetolactate synthase I/II/III large subunit: ilvB (EI982_01500), ilvB (EI982_09035), EI982_10890; acetolactate synthase I/III small subunit: ilvN (EI982_01505).
(2) (S)-2-Acetolactate <=> 3-Hydroxy-3-methyl-2-oxobutanoic acid (R05071, EC 1.1.1.86). Catalysed by ketol-acid reductoisomerase: ilvC (EI982_01510).
(3) 3-Hydroxy-3-methyl-2-oxobutanoic acid => (R)-2,3-Dihydroxy-3-methylbutanoate. (R)-2,3-Dihydroxy-3-methylbutanoate + NADP+ <=> 3-Hydroxy-3-methyl-2-oxobutanoic acid + NADPH + H+ (R04440, EC 1.1.1.86). Catalysed by ketol-acid reductoisomerase: ilvC.
Alternative to steps 2-3: (S)-2-Acetolactate => (R)-2,3-Dihydroxy-3-methylbutanoate. (R)-2,3-Dihydroxy-3-methylbutanoate + NADP+ <=> (S)-2-Acetolactate + NADPH + H+ (R04439, EC 1.1.1.86). Catalysed by ketol-acid reductoisomerase: ilvC.
(4) (R)-2,3-Dihydroxy-3-methylbutanoate <=> 3-Methyl-2-oxobutanoic acid. (R)-2,3-Dihydroxy-3-methylbutanoate <=> 3-Methyl-2-oxobutanoic acid + H2O (R04441, EC 4.2.1.9). Catalysed by dihydroxy-acid dehydratase: ilvD (EI982_15640).
(5) 3-Methyl-2-oxobutanoic acid <=> L-Valine. L-Valine + 2-Oxoglutarate <=> 3-Methyl-2-oxobutanoic acid + L-Glutamate (R01214, EC 2.6.1.42). Catalysed by branched-chain amino acid aminotransferase: EI982_07645, EI982_11215, EI982_15510.
(6) New starting compound: 2-Oxobutanoate <=> (S)-2-Aceto-2-hydroxybutanoate. Pyruvate + 2-Oxobutanoate <=> (S)-2-Aceto-2-hydroxybutanoate + CO2 (R08648, EC 2.2.1.6). Catalysed by acetolactate synthase I/II/III large subunit: ilvB, EI982_10890; acetolactate synthase I/III small subunit: ilvN.
(7) (S)-2-Aceto-2-hydroxybutanoate <=> (R)-3-Hydroxy-3-methyl-2-oxopentanoate (R05069, EC 1.1.1.86). Catalysed by ketol-acid reductoisomerase: ilvC.
(8) (R)-3-Hydroxy-3-methyl-2-oxopentanoate => (R)-2,3-Dihydroxy-3-methylpentanoate. (R)-2,3-Dihydroxy-3-methylpentanoate + NADP+ <=> (R)-3-Hydroxy-3-methyl-2-oxopentanoate + NADPH + H+ (R05068, EC 1.1.1.86). Catalysed by ketol-acid reductoisomerase: ilvC.
(9) (R)-2,3-Dihydroxy-3-methylpentanoate <=> (S)-3-Methyl-2-oxopentanoic acid. (R)-2,3-Dihydroxy-3-methylpentanoate <=> (S)-3-Methyl-2-oxopentanoic acid + H2O (R05070, EC 4.2.1.9). Catalysed by dihydroxy-acid dehydratase: ilvD.
(10) (S)-3-Methyl-2-oxopentanoic acid <=> L-Isoleucine. L-Isoleucine + 2-Oxoglutarate <=> (S)-3-Methyl-2-oxopentanoic acid + L-Glutamate (R02199, EC 2.6.1.42). Catalysed by branched-chain amino acid aminotransferase: EI982_07645, EI982_11215, EI982_15510.

## Reaction sequence 3
(1) 5-Phospho-alpha-D-ribose 1-diphosphate + L-Glutamine <=> 5-Phosphoribosylamine. 5-Phosphoribosylamine + Diphosphate + L-Glutamate <=> L-Glutamine + 5-Phospho-alpha-D-ribose 1-diphosphate + H2O (R01072, EC 2.4.2.14). Catalysed by amidophosphoribosyltransferase: purF (EI982_17190).
(2) 5-Phosphoribosylamine <=> 5'-Phosphoribosylglycinamide. ATP + 5-Phosphoribosylamine + Glycine <=> ADP + Orthophosphate + 5'-Phosphoribosylglycinamide (R04144, EC 6.3.4.13). Catalysed by phosphoribosylamine---glycine ligase: purD (EI982_17530).
(3) 5'-Phosphoribosylglycinamide <=> 5'-Phosphoribosyl-N-formylglycinamide. 10-Formyltetrahydrofolate + 5'-Phosphoribosylglycinamide <=> Tetrahydrofolate + 5'-Phosphoribosyl-N-formylglycinamide (R04325, EC 2.1.2.2). Catalysed by phosphoribosylglycinamide/phosphoribosylaminoimidazolecarboxamide formyltransferase: purH (EI982_04500).
(4) 5'-Phosphoribosyl-N-formylglycinamide <=> 2-(Formamido)-N1-(5'-phosphoribosyl)acetamidine. ATP + 5'-Phosphoribosyl-N-formylglycinamide + L-Glutamine + H2O <=> ADP + Orthophosphate + 2-(Formamido)-N1-(5'-phosphoribosyl)acetamidine + L-Glutamate (R04463, EC 6.3.5.3). Catalysed by phosphoribosylformylglycinamidine synthase subunit PurS: purS (EI982_10570); phosphoribosylformylglycinamidine synthase subunit PurQ / glutaminase: purQ (EI982_10575); phosphoribosylformylglycinamidine synthase subunit PurL: purL (EI982_04300).
(5) 2-(Formamido)-N1-(5'-phosphoribosyl)acetamidine <=> Aminoimidazole ribotide. ATP + 2-(Formamido)-N1-(5'-phosphoribosyl)acetamidine <=> ADP + Orthophosphate + Aminoimidazole ribotide (R04208, EC 6.3.3.1). Catalysed by phosphoribosylformylglycinamidine cyclo-ligase: EI982_18195.
(6) Aminoimidazole ribotide <=> 5-Carboxyamino-1-(5-phospho-D-ribosyl)imidazole. ATP + Aminoimidazole ribotide + HCO3- <=> ADP + Orthophosphate + 5-Carboxyamino-1-(5-phospho-D-ribosyl)imidazole (R07404, EC 6.3.4.18). Catalysed by 5-(carboxyamino)imidazole ribonucleotide synthase: EI982_04505.
(7) 5-Carboxyamino-1-(5-phospho-D-ribosyl)imidazole <=> 1-(5-Phospho-D-ribosyl)-5-amino-4-imidazolecarboxylate (R07405, EC 5.4.99.18). Catalysed by 5-(carboxyamino)imidazole ribonucleotide mutase: purE (EI982_04510).
(8) 1-(5-Phospho-D-ribosyl)-5-amino-4-imidazolecarboxylate <=> 1-(5'-Phosphoribosyl)-5-amino-4-(N-succinocarboxamide)-imidazole. ATP + 1-(5-Phospho-D-ribosyl)-5-amino-4-imidazolecarboxylate + L-Aspartate <=> ADP + Orthophosphate + 1-(5'-Phosphoribosyl)-5-amino-4-(N-succinocarboxamide)-imidazole (R04591, EC 6.3.2.6). Catalysed by phosphoribosylaminoimidazole-succinocarboxamide synthase: EI982_10565.
(9) 1-(5'-Phosphoribosyl)-5-amino-4-(N-succinocarboxamide)-imidazole <=> 1-(5'-Phosphoribosyl)-5-amino-4-imidazolecarboxamide. 1-(5'-Phosphoribosyl)-5-amino-4-(N-succinocarboxamide)-imidazole <=> Fumarate + 1-(5'-Phosphoribosyl)-5-amino-4-imidazolecarboxamide (R04559, EC 4.3.2.2). Catalysed by adenylosuccinate lyase: EI982_04495.
(10) 1-(5'-Phosphoribosyl)-5-amino-4-imidazolecarboxamide <=> 1-(5'-Phosphoribosyl)-5-formamido-4-imidazolecarboxamide. 10-Formyltetrahydrofolate + 1-(5'-Phosphoribosyl)-5-amino-4-imidazolecarboxamide <=> Tetrahydrofolate + 1-(5'-Phosphoribosyl)-5-formamido-4-imidazolecarboxamide (R04560, EC 2.1.2.3). Catalysed by phosphoribosylglycinamide/phosphoribosylaminoimidazolecarboxamide formyltransferase: purH.
(11) 1-(5'-Phosphoribosyl)-5-formamido-4-imidazolecarboxamide <=> IMP. IMP + H2O <=> 1-(5'-Phosphoribosyl)-5-formamido-4-imidazolecarboxamide (R01127, EC 3.5.4.10). Catalysed by IMP cyclohydrolase: EI982_12490.

## Reaction sequence 4
(1) 3-Methyl-2-oxobutanoic acid <=> 2-Dehydropantoate. 5,10-Methylenetetrahydrofolate + 3-Methyl-2-oxobutanoic acid + H2O <=> Tetrahydrofolate + 2-Dehydropantoate (R01226, EC 2.1.2.11). Catalysed by 3-methyl-2-oxobutanoate hydroxymethyltransferase: panB (EI982_06555).
(2) 2-Dehydropantoate <=> (R)-Pantoate. (R)-Pantoate + NADP+ <=> 2-Dehydropantoate + NADPH + H+ (R02472, EC 1.1.1.169). Catalysed by 2-dehydropantoate 2-reductase: EI982_06560.
(3) (R)-Pantoate <=> (R)-4-Phosphopantoate. ATP + (R)-Pantoate <=> ADP + (R)-4-Phosphopantoate (R09378, EC 2.7.1.169). Catalysed by pantoate kinase: EI982_08995.
(4) (R)-4-Phosphopantoate <=> D-4'-Phosphopantothenate. ATP + (R)-4-Phosphopantoate + beta-Alanine <=> AMP + Diphosphate + D-4'-Phosphopantothenate (R09379, EC 6.3.2.36). Catalysed by 4-phosphopantoate---beta-alanine ligase: EI982_08990.
(5) D-4'-Phosphopantothenate <=> (R)-4'-Phosphopantothenoyl-L-cysteine. CTP + D-4'-Phosphopantothenate + L-Cysteine <=> CMP + Diphosphate + (R)-4'-Phosphopantothenoyl-L-cysteine (R04231, EC 6.3.2.5). Catalysed by phosphopantothenoylcysteine decarboxylase / phosphopantothenate---cysteine ligase: coaBC (EI982_04365).
(6) (R)-4'-Phosphopantothenoyl-L-cysteine <=> Pantetheine 4'-phosphate. (R)-4'-Phosphopantothenoyl-L-cysteine <=> Pantetheine 4'-phosphate + CO2 (R03269, EC 4.1.1.36). Catalysed by phosphopantothenoylcysteine decarboxylase / phosphopantothenate---cysteine ligase: coaBC.
(7) Pantetheine 4'-phosphate <=> Dephospho-CoA. ATP + Pantetheine 4'-phosphate <=> Diphosphate + Dephospho-CoA (R03035, EC 2.7.7.3). Catalysed by pantetheine-phosphate adenylyltransferase: EI982_04670, EI982_05900.
(8) Dephospho-CoA <=> CoA. GTP + Dephospho-CoA <=> GDP + CoA (R12608, EC 2.7.1.237). Catalysed by GTP-dependent dephospho-CoA kinase: EI982_11560.

## Reaction sequence 5
(1) Glycerone phosphate <=> D-Glyceraldehyde 3-phosphate. D-Glyceraldehyde 3-phosphate <=> Glycerone phosphate (R01015, EC 5.3.1.1). Catalysed by triosephosphate isomerase (TIM): tpiA (EI982_07060).
(2) D-Glyceraldehyde 3-phosphate <=> 3-Phospho-D-glyceroyl phosphate. D-Glyceraldehyde 3-phosphate + Orthophosphate + NAD+ <=> 3-Phospho-D-glyceroyl phosphate + NADH + H+ (R01061, EC 1.2.1.59). Catalysed by glyceraldehyde-3-phosphate dehydrogenase (NAD(P)+) (phosphorylating): EI982_12355, EI982_14035. Alternatively: D-Glyceraldehyde 3-phosphate + Orthophosphate + NADP+ <=> 3-Phospho-D-glyceroyl phosphate + NADPH + H+ (R01063, EC 1.2.1.59). Catalysed by glyceraldehyde-3-phosphate dehydrogenase (NAD(P)+) (phosphorylating): EI982_12355, EI982_14035.
(3) 3-Phospho-D-glyceroyl phosphate <=> 3-Phospho-D-glycerate. ATP + 3-Phospho-D-glycerate <=> ADP + 3-Phospho-D-glyceroyl phosphate (R01512, EC 2.7.2.3). Catalysed by phosphoglycerate kinase: EI982_14025.
(4) 3-Phospho-D-glycerate <=> 2-Phospho-D-glycerate. 2-Phospho-D-glycerate <=> 3-Phospho-D-glycerate (R01518, EC 5.4.2.11, 5.4.2.12). Catalysed by 2,3-bisphosphoglycerate-independent phosphoglycerate mutase: EI982_16135; 2,3-bisphosphoglycerate-dependent phosphoglycerate mutase: EI982_13000.
(5) 2-Phospho-D-glycerate <=> Phosphoenolpyruvate. 2-Phospho-D-glycerate <=> Phosphoenolpyruvate + H2O (R00658, EC 4.2.1.11). Catalysed by enolase 1/2/3: EI982_01885, EI982_09370, EI982_12980.
(6) Phosphoenolpyruvate <=> Pyruvate. ATP + Pyruvate <=> ADP + Phosphoenolpyruvate (R00200, EC 2.7.1.40). Catalysed by pyruvate kinase: pyk (EI982_08965).

## Reaction sequence 6 (genes listed for only part of it)
(1) Acetyl-CoA <=> Acetoacetyl-CoA. 2 Acetyl-CoA <=> CoA + Acetoacetyl-CoA (R00238, EC 2.3.1.9). Catalysed by acetyl-CoA C-acetyltransferase: EI982_06395, EI982_07250, EI982_12415.
(2) Acetoacetyl-CoA + Acetyl-CoA <=> (S)-3-Hydroxy-3-methylglutaryl-CoA. (S)-3-Hydroxy-3-methylglutaryl-CoA + CoA <=> Acetyl-CoA + H2O + Acetoacetyl-CoA (R01978, EC 2.3.3.10). Catalysed by hydroxymethylglutaryl-CoA synthase: EI982_16245.
(3) (S)-3-Hydroxy-3-methylglutaryl-CoA <=> (R)-Mevalonate. (R)-Mevalonate + CoA + 2 NADP+ <=> (S)-3-Hydroxy-3-methylglutaryl-CoA + 2 NADPH + 2 H+ (R02082, EC 1.1.1.34). Catalysed by hydroxymethylglutaryl-CoA reductase (NADPH): hmgA (EI982_10175).
(4) (R)-Mevalonate <=> (R)-5-Phosphomevalonate. ATP + (R)-Mevalonate <=> ADP + (R)-5-Phosphomevalonate (R02245, EC 2.7.1.36). Catalysed by mevalonate kinase: mvk (EI982_17305).
(5) (R)-5-Phosphomevalonate <=> trans-Anhydromevalonate 5-phosphate. Reaction R12894. No gene is listed for this step.
(6) trans-Anhydromevalonate 5-phosphate <=> Isopentenyl phosphate. Reaction R12895. No gene is listed for this step.
Alternative to steps 5-6: (R)-5-Phosphomevalonate <=> Isopentenyl phosphate. (R)-5-Phosphomevalonate + ATP <=> Isopentenyl phosphate + ADP + Orthophosphate + CO2 (R10561, EC 4.1.1.99). Catalysed by phosphomevalonate decarboxylase: EI982_06245.
(7) From the product of step 3: (R)-Mevalonate <=> (R)-Mevalonate 3-phosphate. Reaction R10779. No gene is listed for this step.
(8) (R)-Mevalonate 3-phosphate <=> (R)-Mevalonate 3,5-bisphosphate. Reaction R10780. No gene is listed for this step.
(9) (R)-Mevalonate 3,5-bisphosphate <=> Isopentenyl phosphate. Reaction R10781. No gene is listed for this step.
(10) Isopentenyl phosphate <=> Isopentenyl diphosphate. ATP + Isopentenyl phosphate <=> ADP + Isopentenyl diphosphate (R10093, EC 2.7.4.26). Catalysed by isopentenyl phosphate kinase: EI982_17310.
(11) Isopentenyl diphosphate <=> Dimethylallyl diphosphate (R01123, EC 5.3.3.2). Catalysed by isopentenyl-diphosphate Delta-isomerase: EI982_10365.

## Reaction sequence 7
(1) Chorismate <=> Anthranilate. Chorismate + Ammonia <=> Anthranilate + Pyruvate + H2O (R00985, EC 4.1.3.27). Catalysed by anthranilate synthase component I: pabB (EI982_15520), trpE (EI982_16610); anthranilate synthase component II: EI982_15515, EI982_16615. Alternatively: Chorismate + L-Glutamine <=> Anthranilate + Pyruvate + L-Glutamate (R00986, EC 4.1.3.27). Catalysed by anthranilate synthase component I: pabB, trpE; anthranilate synthase component II: EI982_15515, EI982_16615.
(2) Anthranilate <=> N-(5-Phospho-D-ribosyl)anthranilate. N-(5-Phospho-D-ribosyl)anthranilate + Diphosphate <=> Anthranilate + 5-Phospho-alpha-D-ribose 1-diphosphate (R01073, EC 2.4.2.18). Catalysed by anthranilate phosphoribosyltransferase: EI982_12290, trpD (EI982_16600).
(3) N-(5-Phospho-D-ribosyl)anthranilate <=> 1-(2-Carboxyphenylamino)-1-deoxy-D-ribulose 5-phosphate (R03509, EC 5.3.1.24). Catalysed by phosphoribosylanthranilate isomerase: EI982_16605.
(4) 1-(2-Carboxyphenylamino)-1-deoxy-D-ribulose 5-phosphate <=> Indoleglycerol phosphate. 1-(2-Carboxyphenylamino)-1-deoxy-D-ribulose 5-phosphate <=> Indoleglycerol phosphate + CO2 + H2O (R03508, EC 4.1.1.48). Catalysed by indole-3-glycerol phosphate synthase: EI982_07845.
(5) Indoleglycerol phosphate <=> L-Tryptophan. L-Serine + Indoleglycerol phosphate <=> L-Tryptophan + D-Glyceraldehyde 3-phosphate + H2O (R02722, EC 4.2.1.20). Catalysed by tryptophan synthase alpha chain: EI982_07835; tryptophan synthase beta chain: trpB (EI982_04340), trpB (EI982_07840).

## Reaction sequence 8
(1) L-Glutamine <=> Carbamoyl phosphate. 2 ATP + L-Glutamine + HCO3- + H2O <=> 2 ADP + Orthophosphate + L-Glutamate + Carbamoyl phosphate (R00575, EC 6.3.5.5). Catalysed by carbamoyl-phosphate synthase large subunit: EI982_15975; carbamoyl-phosphate synthase small subunit: EI982_15145.
(2) Carbamoyl phosphate <=> N-Carbamoyl-L-aspartate. Carbamoyl phosphate + L-Aspartate <=> Orthophosphate + N-Carbamoyl-L-aspartate (R01397, EC 2.1.3.2). Catalysed by aspartate carbamoyltransferase catalytic subunit: pyrB (EI982_04040); aspartate carbamoyltransferase regulatory subunit: EI982_04035.
(3) N-Carbamoyl-L-aspartate <=> (S)-Dihydroorotate. (S)-Dihydroorotate + H2O <=> N-Carbamoyl-L-aspartate (R01993, EC 3.5.2.3). Catalysed by dihydroorotase: EI982_10990.
(4) (S)-Dihydroorotate <=> Orotate. (S)-Dihydroorotate + Quinone <=> Orotate + Hydroquinone (R01868, EC 1.3.5.2). Catalysed by dihydroorotate dehydrogenase: EI982_11885.
(5) Orotate + 5-Phospho-alpha-D-ribose 1-diphosphate <=> Orotidine 5'-phosphate. Orotidine 5'-phosphate + Diphosphate <=> Orotate + 5-Phospho-alpha-D-ribose 1-diphosphate (R01870, EC 2.4.2.10). Catalysed by orotate phosphoribosyltransferase: EI982_11230.
(6) Orotidine 5'-phosphate <=> UMP. Orotidine 5'-phosphate <=> UMP + CO2 (R00965, EC 4.1.1.23). Catalysed by orotidine-5'-phosphate decarboxylase: pyrF (EI982_14285).

## Reaction sequence 9
(1) L-Aspartate <=> 4-Phospho-L-aspartate. ATP + L-Aspartate <=> ADP + 4-Phospho-L-aspartate (R00480, EC 2.7.2.4). Catalysed by aspartate kinase: EI982_12500.
(2) 4-Phospho-L-aspartate <=> L-Aspartate 4-semialdehyde. L-Aspartate 4-semialdehyde + Orthophosphate + NADP+ <=> 4-Phospho-L-aspartate + NADPH + H+ (R02291, EC 1.2.1.11). Catalysed by aspartate-semialdehyde dehydrogenase: asd (EI982_17405).
(3) L-Aspartate 4-semialdehyde <=> L-Homoserine. L-Homoserine + NAD+ <=> L-Aspartate 4-semialdehyde + NADH + H+ (R01773, EC 1.1.1.3). Catalysed by homoserine dehydrogenase: EI982_14220. Alternatively: L-Homoserine + NADP+ <=> L-Aspartate 4-semialdehyde + NADPH + H+ (R01775, EC 1.1.1.3). Catalysed by homoserine dehydrogenase: EI982_14220.
(4) L-Homoserine <=> O-Phospho-L-homoserine. ATP + L-Homoserine <=> ADP + O-Phospho-L-homoserine (R01771, EC 2.7.1.39). Catalysed by homoserine kinase: EI982_15140.
(5) O-Phospho-L-homoserine <=> L-Threonine. O-Phospho-L-homoserine + H2O <=> L-Threonine + Orthophosphate (R01466, EC 4.2.3.1). Catalysed by threonine synthase: EI982_07380, EI982_11265, EI982_12230.

## Reaction sequence 10
(1) 5-Amino-6-(1-D-ribitylamino)uracil <=> 5-Amino-5-(4-hydroxybenzyl)-6-(D-ribitylimino)-5,6-dihydrouracil. 5-Amino-6-(1-D-ribitylamino)uracil + L-Tyrosine + S-Adenosyl-L-methionine <=> 5-Amino-5-(4-hydroxybenzyl)-6-(D-ribitylimino)-5,6-dihydrouracil + Iminoglycine + L-Methionine + 5'-Deoxyadenosine (R12161, EC 2.5.1.147). Catalysed by 5-amino-6-(D-ribitylamino)uracil---L-tyrosine 4-hydroxyphenyl transferase: cofH (EI982_15065).
(2) 5-Amino-5-(4-hydroxybenzyl)-6-(D-ribitylimino)-5,6-dihydrouracil <=> 7,8-Didemethyl-8-hydroxy-5-deazariboflavin. 5-Amino-5-(4-hydroxybenzyl)-6-(D-ribitylimino)-5,6-dihydrouracil + S-Adenosyl-L-methionine <=> 7,8-Didemethyl-8-hydroxy-5-deazariboflavin + Ammonia + L-Methionine + 5'-Deoxyadenosine (R12162, EC 4.3.1.32). Catalysed by 7,8-didemethyl-8-hydroxy-5-deazariboflavin synthase: cofG (EI982_15055).
(3) New starting compound: (2S)-2-Phospholactate <=> (2S)-Lactyl-2-diphospho-5'-guanosine. (2S)-2-Phospholactate + GTP <=> (2S)-Lactyl-2-diphospho-5'-guanosine + Diphosphate (R09397, EC 2.7.7.68). Catalysed by 2-phospho-L-lactate/phosphoenolpyruvate guanylyltransferase: cofC (EI982_15465).
(4) (2S)-Lactyl-2-diphospho-5'-guanosine + 7,8-Didemethyl-8-hydroxy-5-deazariboflavin <=> Coenzyme F420-0. 7,8-Didemethyl-8-hydroxy-5-deazariboflavin + (2S)-Lactyl-2-diphospho-5'-guanosine <=> Coenzyme F420-0 + GMP (R09398, EC 2.7.8.28). Catalysed by LPPG:FO 2-phospho-L-lactate transferase: EI982_01655.
(5) Coenzyme F420-0 <=> Coenzyme F420-1. Coenzyme F420-0 + GTP + L-Glutamate <=> Coenzyme F420-1 + GDP + Orthophosphate (R09399, EC 6.3.2.31). Catalysed by coenzyme F420-0:L-glutamate ligase / coenzyme F420-1:gamma-L-glutamate ligase: EI982_11690.
(6) Coenzyme F420-1 <=> Coenzyme F420. Coenzyme F420-1 + GTP + L-Glutamate <=> Coenzyme F420 + GDP + Orthophosphate (R09400, EC 6.3.2.34). Catalysed by coenzyme F420-0:L-glutamate ligase / coenzyme F420-1:gamma-L-glutamate ligase: EI982_11690.

## Reaction sequence 11
(1) Lycopene <=> Dihydroisopentenyldehydrorhodopin. Dimethylallyl diphosphate + Lycopene + H2O <=> Dihydroisopentenyldehydrorhodopin + Diphosphate (R12285, EC 2.5.1.150). Catalysed by lycopene elongase/hydratase (dihydrobisanhydrobacterioruberin-forming): EI982_16640.
(2) Dihydroisopentenyldehydrorhodopin <=> Isopentenyldehydrorhodopin. Dihydroisopentenyldehydrorhodopin + Acceptor <=> Isopentenyldehydrorhodopin + Reduced acceptor (R12708, EC 1.3.99.37). Catalysed by 1-hydroxy-2-isopentenylcarotenoid 3,4-desaturase: crtI (EI982_09630), crtI (EI982_16645).
(3) Isopentenyldehydrorhodopin <=> Dihydrobisanhydrobacterioruberin. Dimethylallyl diphosphate + Isopentenyldehydrorhodopin + H2O <=> Dihydrobisanhydrobacterioruberin + Diphosphate (R12286, EC 2.5.1.150). Catalysed by lycopene elongase/hydratase (dihydrobisanhydrobacterioruberin-forming): EI982_16640.
(4) Dihydrobisanhydrobacterioruberin <=> Bisanhydrobacterioruberin. Dihydrobisanhydrobacterioruberin + Acceptor <=> Bisanhydrobacterioruberin + Reduced acceptor (R12709, EC 1.3.99.37). Catalysed by 1-hydroxy-2-isopentenylcarotenoid 3,4-desaturase: crtI.
(5) Bisanhydrobacterioruberin <=> Monoanhydrobacterioruberin. Monoanhydrobacterioruberin <=> Bisanhydrobacterioruberin + H2O (R12712, EC 4.2.1.161). Catalysed by bisanhydrobacterioruberin hydratase: EI982_16635.
(6) Monoanhydrobacterioruberin <=> Bacterioruberin. Bacterioruberin <=> Monoanhydrobacterioruberin + H2O (R12711, EC 4.2.1.161). Catalysed by bisanhydrobacterioruberin hydratase: EI982_16635.

## Reaction sequence 12
(1) UMP <=> UDP. ATP + UMP <=> ADP + UDP (R00158, EC 2.7.4.22). Catalysed by uridylate kinase: EI982_10460.
(2) UDP <=> UTP. ATP + UDP <=> ADP + UTP (R00156, EC 2.7.4.6). Catalysed by nucleoside-diphosphate kinase: EI982_06155.
(3) UTP <=> CTP. ATP + UTP + Ammonia <=> ADP + Orthophosphate + CTP (R00571, EC 6.3.4.2). Catalysed by CTP synthase: pyrG (EI982_14835). Alternatively: ATP + UTP + L-Glutamine + H2O <=> ADP + Orthophosphate + CTP + L-Glutamate (R00573, EC 6.3.4.2). Catalysed by CTP synthase: pyrG.
(4) CTP <=> CDP. ATP + CDP <=> ADP + CTP (R00570, EC 2.7.4.6). Catalysed by nucleoside-diphosphate kinase: EI982_06155.

## Reaction sequence 13
(1) L-Glutamate <=> LysW-L-glutamate. L-Glutamate + alpha-Aminoadipate carrier protein LysW + ATP <=> LysW-L-glutamate + ADP + Orthophosphate (R10929, EC 6.3.2.60). Catalysed by glutamate---[amino group carrier protein] ligase: lysX (EI982_12725).
(2) LysW-L-glutamate <=> LysW-L-glutamyl 5-phosphate. LysW-L-glutamate + ATP <=> LysW-L-glutamyl 5-phosphate + ADP (R10930, EC 2.7.2.19). Catalysed by [amino group carrier protein]-L-2-aminoadipate/L-glutamate 6-kinase: EI982_12715.
(3) LysW-L-glutamyl 5-phosphate <=> LysW-L-glutamate 5-semialdehyde. LysW-L-glutamyl 5-phosphate + NADPH + H+ <=> LysW-L-glutamate 5-semialdehyde + NADP+ + Orthophosphate (R10931, EC 1.2.1.106). Catalysed by [amino group carrier protein]-6-phospho-L-2-aminoadipate/5-phospho-L-glutamate reductase: EI982_12720.
(4) LysW-L-glutamate 5-semialdehyde <=> LysW-L-ornithine. LysW-L-glutamate 5-semialdehyde + L-Glutamate <=> LysW-L-ornithine + 2-Oxoglutarate (R10932, EC 2.6.1.-). Catalysed by [amino-group carrier protein]-gamma-(L-lysyl/L-ornithyl)-L-glutamate aminotransferase: EI982_12710.
(5) LysW-L-ornithine <=> L-Ornithine. LysW-L-ornithine + H2O <=> L-Ornithine + alpha-Aminoadipate carrier protein LysW (R10933, EC 3.5.1.132). Catalysed by [amino group carrier protein]-lysine/ornithine hydrolase: EI982_12705.

## Reaction sequence 14
(1) GTP <=> (8S)-3',8-Cyclo-7,8-dihydroguanosine 5'-triphosphate. GTP + S-Adenosyl-L-methionine + Reduced acceptor <=> (8S)-3',8-Cyclo-7,8-dihydroguanosine 5'-triphosphate + 5'-Deoxyadenosine + L-Methionine + Acceptor (R09394, EC 4.1.99.22). Catalysed by GTP 3',8-cyclase: moaA (EI982_01825).
(2) (8S)-3',8-Cyclo-7,8-dihydroguanosine 5'-triphosphate <=> Precursor Z. (8S)-3',8-Cyclo-7,8-dihydroguanosine 5'-triphosphate + H2O <=> Precursor Z + Diphosphate (R11372, EC 4.6.1.17). Catalysed by cyclic pyranopterin monophosphate synthase: moaC (EI982_16410).
(3) Precursor Z <=> Molybdopterin. Precursor Z + 2 Thiocarboxy-[sulfur-carrier protein] <=> Molybdopterin + 2 Sulfur-carrier protein (R09395, EC 2.8.1.12). Catalysed by molybdopterin synthase catalytic subunit: EI982_10455.
(4) Molybdopterin <=> Adenylated molybdopterin. ATP + Molybdopterin <=> Diphosphate + Adenylated molybdopterin (R09726, EC 2.7.7.75). Catalysed by molybdopterin adenylyltransferase: EI982_15645.
(5) Adenylated molybdopterin <=> Molybdoenzyme molybdenum cofactor. Adenylated molybdopterin + Molybdate <=> Molybdoenzyme molybdenum cofactor + AMP + H2O (R09735, EC 2.10.1.1). Catalysed by molybdopterin molybdotransferase: EI982_05680, EI982_15190, EI982_15195.

## Reaction sequence 15
(1) IMP <=> N6-(1,2-Dicarboxyethyl)-AMP. GTP + IMP + L-Aspartate <=> GDP + Orthophosphate + N6-(1,2-Dicarboxyethyl)-AMP (R01135, EC 6.3.4.4). Catalysed by adenylosuccinate synthase: EI982_08875.
(2) N6-(1,2-Dicarboxyethyl)-AMP <=> AMP. N6-(1,2-Dicarboxyethyl)-AMP <=> Fumarate + AMP (R01083, EC 4.3.2.2). Catalysed by adenylosuccinate lyase: EI982_04495.
(3) AMP <=> ADP. ATP + AMP <=> 2 ADP (R00127, EC 2.7.4.3). Catalysed by adenylate kinase: EI982_14740; adenylate kinase: EI982_07040.
(4) ADP <=> ATP. ATP + NDP <=> ADP + Nucleoside triphosphate (R00331, EC 2.7.4.6). Catalysed by nucleoside-diphosphate kinase: EI982_06155.

## Reaction sequence 16
(1) Tetrahydrofolate <=> 5,10-Methylenetetrahydrofolate. 5,10-Methylenetetrahydrofolate + Glycine + H2O <=> Tetrahydrofolate + L-Serine (R00945, EC 2.1.2.1). Catalysed by glycine hydroxymethyltransferase: EI982_11970, EI982_16550.
(2) 5,10-Methylenetetrahydrofolate <=> 5,10-Methenyltetrahydrofolate. 5,10-Methylenetetrahydrofolate + NADP+ <=> 5,10-Methenyltetrahydrofolate + NADPH (R01220, EC 1.5.1.5). Catalysed by methylenetetrahydrofolate dehydrogenase (NADP+) / methenyltetrahydrofolate cyclohydrolase: EI982_16535.
(3) 5,10-Methenyltetrahydrofolate <=> 10-Formyltetrahydrofolate. 5,10-Methenyltetrahydrofolate + H2O <=> 10-Formyltetrahydrofolate + H+ (R01655, EC 3.5.4.9). Catalysed by methylenetetrahydrofolate dehydrogenase (NADP+) / methenyltetrahydrofolate cyclohydrolase: EI982_16535.
(4) 10-Formyltetrahydrofolate <=> Tetrahydrofolate. Tetrahydrofolate + Formate + ATP <=> ADP + Orthophosphate + 10-Formyltetrahydrofolate (R00943, EC 6.3.4.3). Catalysed by formate--tetrahydrofolate ligase: EI982_12265.

## Reaction sequence 17
(1) Glycine + Lipoylprotein <=> [Protein]-S8-aminomethyldihydrolipoyllysine + CO2 (R03425, EC 1.4.4.2). Catalysed by glycine cleavage system P protein (glycine dehydrogenase) subunit 1: EI982_11960; glycine cleavage system P protein (glycine dehydrogenase) subunit 2: EI982_11965.
(2) [Protein]-S8-aminomethyldihydrolipoyllysine + Tetrahydrofolate <=> Dihydrolipoylprotein + 5,10-Methylenetetrahydrofolate + Ammonia (R04125, EC 2.1.2.10). Catalysed by glycine cleavage system T protein (aminomethyltransferase): EI982_14385, gcvT (EI982_16310).
(3) Dihydrolipoylprotein <=> Lipoylprotein. Dihydrolipoylprotein + NAD+ <=> Lipoylprotein + NADH + H+ (R03815, EC 1.8.1.4). Catalysed by dihydrolipoyl dehydrogenase: lpdA.
(4) From the substrate of step 2: Glycine + Tetrahydrofolate <=> Ammonia + 5,10-Methylenetetrahydrofolate. Glycine + Tetrahydrofolate + NAD+ <=> 5,10-Methylenetetrahydrofolate + Ammonia + CO2 + NADH + H+ (R01221, EC 1.4.1.27). Catalysed by glycine cleavage system P protein (glycine dehydrogenase) subunit 1: EI982_11960; glycine cleavage system P protein (glycine dehydrogenase) subunit 2: EI982_11965; dihydrolipoyl dehydrogenase: lpdA; glycine cleavage system T protein (aminomethyltransferase): EI982_14385, gcvT; glycine cleavage system H protein: gcvH (EI982_16315).

## Reaction sequence 18
(1) 3-Methyl-2-oxobutanoic acid + Acetyl-CoA <=> alpha-Isopropylmalate. alpha-Isopropylmalate + CoA <=> Acetyl-CoA + 3-Methyl-2-oxobutanoic acid + H2O (R01213, EC 2.3.3.13). Catalysed by 2-isopropylmalate synthase: EI982_01495.
(2) alpha-Isopropylmalate => (2R,3S)-3-Isopropylmalate. alpha-Isopropylmalate <=> 2-Isopropylmaleate + H2O (R03968, EC 4.2.1.33). Catalysed by 3-isopropylmalate/(R)-2-methylmalate dehydratase large subunit: leuC (EI982_01515); 3-isopropylmalate/(R)-2-methylmalate dehydratase small subunit: leuD (EI982_01520). Then: (2R,3S)-3-Isopropylmalate <=> 2-Isopropylmaleate + H2O (R04001, EC 4.2.1.33). Catalysed by 3-isopropylmalate/(R)-2-methylmalate dehydratase large subunit: leuC; 3-isopropylmalate/(R)-2-methylmalate dehydratase small subunit: leuD.
(3) (2R,3S)-3-Isopropylmalate <=> 4-Methyl-2-oxopentanoate. (2R,3S)-3-Isopropylmalate + NAD+ <=> (2S)-2-Isopropyl-3-oxosuccinate + NADH + H+ (R04426, EC 1.1.1.85). Catalysed by 3-isopropylmalate dehydrogenase: EI982_01525. Then: 4-Methyl-2-oxopentanoate + CO2 <=> (2S)-2-Isopropyl-3-oxosuccinate (R01652). Non-enzymatic.

## Reaction sequence 19
(1) Dimethylallyl diphosphate + Isopentenyl diphosphate <=> Geranyl diphosphate. Dimethylallyl diphosphate + Isopentenyl diphosphate <=> Diphosphate + Geranyl diphosphate (R01658, EC 2.5.1.1). Catalysed by geranylgeranyl diphosphate synthase, type I: EI982_04870, EI982_10530.
(2) Geranyl diphosphate + Isopentenyl diphosphate <=> trans,trans-Farnesyl diphosphate. Geranyl diphosphate + Isopentenyl diphosphate <=> Diphosphate + trans,trans-Farnesyl diphosphate (R02003, EC 2.5.1.10). Catalysed by geranylgeranyl diphosphate synthase, type I: EI982_04870, EI982_10530.

Name of this pathway: Metabolic pathways - Haloplanus rallus
KEGG pathway hra01100
Class: Pathway map
